One subsystem of iLB1025 (pwendering/respiration_modelling), a genome-scale metabolic model of an organism or community that the file does not name: 6 reactions and 8 genes.
The model file names no subsystems; reactions are grouped by the subsystem or pathway that their identifiers have in BiGG, VMH, KEGG or MetaCyc, so a group may be only a fragment of its pathway.

reaction | equation | compartment | EC | gene rule | PMID
threonine aldolase | Acetaldehyde + Glycine ⇌ L-Threonine | mitochondrion | 4.1.2.48, 4.1.2.5 | 307179 | -
3 phosphoglycerate oxidoreducatase; NAD dependent | 3-Phospho-D-glycerate + NAD+ ⇌ 3-Phosphonooxypyruvate + H+ + NADH | mitochondrion | - | 308015 or 305962 | -
phosphoserine aminotransferase | 3-Phosphonooxypyruvate + L-Glutamate ⇌ 2-Oxoglutarate + O-Phospho-L-serine | mitochondrion | 2.6.1.52 | 308917 | -
phosphoserine phosphatase | H2O + O-Phospho-L-serine → Phosphate + L-Serine | mitochondrion | 3.1.3.3 | 305647 | -
L-serine deaminase | L-Serine ⇌ NH4+ + Pyruvate | mitochondrion | - | 311078 or 307855 | -
homoserine dehydrogenase | L-Aspartate 4-semialdehyde + H+ + NADH ⇌ L-Homoserine + NAD+ | mitochondrion | 1.1.1.3 | 308798 | -

Genes: 311078, 307855, 307179, 305647, 308015, 305962, 308917, 308798

Subsystem: Amino acid metabolism: Glycine, Serine and Threonine metabolism